Ubiquinone and other terpenoid-quinone biosynthesis in Bacteroides ovatus
Subsystem of 1912894.3 (emmamglass/ProbioticsAndWomensHealth), a genome-scale metabolic model of Bacteroides ovatus. It holds 21 reactions and 27 genes.
The model file names no subsystems; reactions are grouped by the subsystem or pathway that their identifiers have in BiGG, VMH, KEGG or MetaCyc, so a group may be only a fragment of its pathway.
The model names genes by KEGG entries, such as boa:Bovatus_04501. These are probably homologs, not this organism's own genes.

- S-Adenosyl-L-methionine + 2-Polyprenyl-6-methoxy-1,4-benzoquinone <=> 2-Polyprenyl-3-methyl-6-methoxy-1,4-benzoquinone + S-Adenosyl-homocysteine + H+ in the cytosol. R08774 (EC 2.1.1.201), encoded by boa:Bovatus_04501 or fbu:UJ101_01854.
- 2dmmq7 + S-Adenosyl-L-methionine <=> mql7 + S-Adenosyl-homocysteine + H+ in the cytosol. S-Adenosyl-L-Methione:Demethylmenaquinone Methyltransferase (EC 2.1.1.163), encoded by boa:Bovatus_04501 or fbu:UJ101_01854.
- Demethylmenaquinol + S-Adenosyl-L-methionine <=> Menaquinol + S-Adenosyl-homocysteine + H+ in the cytosol. S-adenosyl-L-methione:demethylmenaquinol methyltransferase (EC 2.1.1.163), encoded by boa:Bovatus_04501 or fbu:UJ101_01854.
- 2-Octaprenyl-3-methyl-5-hydroxy-6-methoxy-1,4-benzoquinone + S-Adenosyl-L-methionine <=> Ubiquinone-8 + S-Adenosyl-homocysteine + 3 H+ in the cytosol. R05614 (EC 2.1.1.64), encoded by cvo:CVOL_0041 or samy:DB32_003931.
- 2-Octaprenyl-6-hydroxyphenol + S-Adenosyl-L-methionine <=> 2-Octaprenyl-6-methoxyphenol + S-Adenosyl-homocysteine + H+ in the cytosol. S-Adenosyl-L-Methionine:3-(All-Trans-Octaprenyl)Benzene-1,2-Diol 2-O-Methyltransferase (EC 2.1.1.222), encoded by cvo:CVOL_0041 or samy:DB32_003931.
- 3-Polyprenylcatechol + S-Adenosyl-L-methionine <=> 2-Polyprenyl-6-methoxyphenol + S-Adenosyl-homocysteine + H+ in the cytosol. S-Adenosyl-L-Methionine:3-Polyprenylcatechol 1-O-Methyltransferase; (EC 2.1.1.-, 2.1.1.222), encoded by cvo:CVOL_0041 or samy:DB32_003931.
- 2-Polyprenyl-3-methyl-5-hydroxy-6-methoxy-1,4-benzoquinone + S-Adenosyl-L-methionine <=> S-Adenosyl-homocysteine + Q in the cytosol. R08781 (EC 2.1.1.114, 2.1.1.64), encoded by cvo:CVOL_0041 or samy:DB32_003931.
- NADH + H+ + mql7 <=> NAD + Menaquinol in the cytosol. Nadh:Menaquinone Oxidoreductase (EC 1.6.5.2), encoded by bcz:BCE33L3128 or slim:SCL_2206 or dat:HRM2_16600 or bbp:BBPR_1114.
- 2-Octaprenyl-6-methoxy-1,4-benzoquinone + S-Adenosyl-L-methionine => 2-Octaprenyl-3-methyl-6-methoxy-1,4-benzoquinone + S-Adenosyl-homocysteine + H+ in the cytosol. rxn03397_c (EC 2.1.1.201), encoded by boa:Bovatus_04501 or fbu:UJ101_01854.
- SHCHC => Succinylbenzoate + H2O in the cytosol. (1R,6R)-6-hydroxy-2-succinylcyclohexa-2,4-diene-1-carboxylate hydrolyase (2-succinylbenzoate-forming) (EC 4.2.1.113), encoded by pmz:HMPREF0659_A6052.
- Succinylbenzoate + ATP + CoA => Succinylbenzoyl-CoA + PPi + AMP + H+ in the cytosol. O-Succinylbenzoate:CoA ligase (AMP-forming) (EC 6.2.1.26), encoded by boa:Bovatus_04937.
- H+ + Succinylbenzoyl-CoA <=> H2O + 1,4-Dihydroxy-2-naphthoyl-CoA in the cytosol. Naphthoate Synthase (EC 4.1.3.36), encoded by bxy:BXY_40140.
- 1,4-Dihydroxy-2-naphthoyl-CoA + H2O => 1-4-Dihydroxy-2-naphthoate + CoA + H+ in the cytosol. 1,4-dihydroxy-2-naphthoyl-CoA hydrolase (EC 3.1.2.28), encoded by pet:PEIBARAKI_6760.
- Phytyl diphosphate + 1-4-Dihydroxy-2-naphthoate => Demethylphylloquinone + CO2 + PPi + 2 H+ in the cytosol. rxn04673 (EC 2.5.1.-), encoded by boa:Bovatus_01956.
- Demethylphylloquinone + S-Adenosyl-L-methionine => Vitamin K1 + S-Adenosyl-homocysteine + H+ in the cytosol. rxn04674 (EC 2.1.1.163), encoded by boa:Bovatus_04501 or fbu:UJ101_01854.
- Chorismate => 4-Hydroxybenzoate + Pyruvate in the cytosol. chorismate pyruvate-lyase (4-hydroxybenzoate-forming) (EC 4.1.3.40), encoded by tmb:Thimo_0664 or bcac:CGC64_06605.
- L-Tyrosine + 2-Oxoglutarate <=> p-hydroxyphenylpyruvate + L-Glutamate in the cytosol. Tyrosine Transaminase (EC 2.6.1.1, 2.6.1.5, 2.6.1.57), encoded by metf:CFE53_03530 or boa:Bovatus_03503 or boa:Bovatus_00097 or boa:Bovatus_02396 or boa:Bovatus_01560.
- 4-Hydroxybenzoyl-CoA + H2O => CoA + H+ + 4-Hydroxybenzoate in the cytosol. 4-Hydroxybenzoyl-CoA hydrolase (EC 3.1.2.23), encoded by vap:Vapar_1512 or bcu:BCAH820_3039 or maq:Maqu_1703.
- 2-Methyl-6-phytylquinol + S-Adenosyl-L-methionine => 2,3-Dimethyl-5-phytylquinol + S-Adenosyl-homocysteine + H+ in the cytosol. R07501 (EC 2.1.1.-, 2.1.1.295), encoded by ral:Rumal_0207.
- Chorismate <=> Isochorismate in the cytosol. Menf (EC 5.4.4.2, 5.4.99.6), encoded by bxy:BXY_40120.
- Isochorismate + 2-Oxoglutarate + H+ => 2-Succinyl-5-enolpyruvyl-6-hydroxy-3-cyclohexene-1-carboxylate + CO2 in the cytosol. Sephchc Synthase (EC 2.2.1.9), encoded by bxy:BXY_40130 or tpi:TREPR_2540.

Genes: boa:Bovatus_04501, fbu:UJ101_01854, bcz:BCE33L3128, slim:SCL_2206, dat:HRM2_16600, bbp:BBPR_1114, pmz:HMPREF0659_A6052, tmb:Thimo_0664, bcac:CGC64_06605, metf:CFE53_03530, boa:Bovatus_03503, boa:Bovatus_00097, boa:Bovatus_02396, boa:Bovatus_01560, bxy:BXY_40130, tpi:TREPR_2540, vap:Vapar_1512, bcu:BCAH820_3039, maq:Maqu_1703, ral:Rumal_0207, pet:PEIBARAKI_6760, cvo:CVOL_0041, samy:DB32_003931, boa:Bovatus_04937, bxy:BXY_40120, boa:Bovatus_01956, bxy:BXY_40140